# Cardiolipin Biosynthesis CL(8:0/i-13:0/a-17:0/a-25:0) (SMP0432847)

Organism: Mus musculus
Category: Metabolite Pathway / Metabolic

## Summary
Cardiolipin (CL) is an important component of the inner mitochondrial membrane where it constitutes about 20% of the total lipid composition. It is essential for the optimal function of numerous enzymes that are involved in mitochondrial energy metabolism (Wikipedia). Cardiolipin biosynthesis occurs mainly in the mitochondria, but there also exists an alternative synthesis route for CDP-diacylglycerol that takes place in the endoplasmic reticulum. This second route may supplement this pathway. All membrane-localized enzymes are coloured dark green in the image. First, dihydroxyacetone phosphate (or glycerone phosphate) from glycolysis is used by the cytosolic enzyme glycerol-3-phosphate dehydrogenase [NAD(+)] to synthesize sn-glycerol 3-phosphate. Second, the mitochondrial outer membrane enzyme glycerol-3-phosphate acyltransferase esterifies an acyl-group to the sn-1 position of sn-glycerol 3-phosphate to form 1-acyl-sn-glycerol 3-phosphate (lysophosphatidic acid or LPA). Third, the enzyme 1-acyl-sn-glycerol-3-phosphate acyltransferase converts LPA into phosphatidic acid (PA or 1,2-diacyl-sn-glycerol 3-phosphate) by esterifying an acyl-group to the sn-2 position of the glycerol backbone. PA is then transferred to the inner mitochondrial membrane to continue cardiolipin synthesis. Fourth, magnesium-dependent phosphatidate cytidylyltransferase catalyzes the conversion of PA into CDP-diacylglycerol. Fifth, CDP-diacylglycerol--glycerol-3-phosphate 3-phosphatidyltransferase synthesizes phosphatidylglycerophosphate (PGP). Sixth, phosphatidylglycerophosphatase and protein-tyrosine phosphatase dephosphorylates PGP to form phosphatidylglycerol (PG). Last, cardiolipin synthase catalyzes the synthesis of cardiolipin by transferring a phosphatidyl group from a second CDP-diacylglycerol to PG. It requires a divalent metal cation cofactor.

## References
PMID 3027100, PMID 3755721, PMID 3015943, PMID 1721057, PMID 16682971, PMID 16141072